Bacterial secretion system - Candidatus Nitrosopumilus sp. SW
KEGG pathway niw03070
Organism: Candidatus Nitrosopumilus sp. SW (Prokaryotes > Archaea > Nitrososphaerota > Nitrosopumilus)
Genes are placed on KEGG's reference pathway by orthology. The organism may not use every step.
Class: Environmental Information Processing > Membrane transport

Gram-negative bacteria secrete a wide range of proteins whose functions include biogenesis of organelles, such as pilli and flagella, nutrient acquisition, virulence, and efflux of drugs and other toxins. Six distinct secretion systems have been shown to mediate protein export through the inner and outer membranes of Gram-negative bacteria. These pathways are highly conserved throughout the Gram-negative bacterial species. In Gram-positive bacteria, secreted proteins are commonly translocated across the single membrane by the Sec pathway or the two-arginine (Tat) pathway.

Genes
secY (Nisw_02810): preprotein translocase subunit SecY [K03076]
ftsY (Nisw_02840): signal recognition particle-docking protein FtsY [K03110]
Nisw_02220: signal recognition particle protein [K03106; EC 3.6.5.4]
Nisw_00905: twin-arginine translocase TatA/TatE family subunit [K03116]
Nisw_07145: twin-arginine translocase TatA/TatE family subunit [K03116]
tatC (Nisw_00900): twin-arginine translocase subunit TatC [K03118]
